# Metabolic pathways - Maribacter sp. 1_2014MBL_MicDiv (part 7 of 7)
KEGG pathway marm01100
Organism: Maribacter sp. 1_2014MBL_MicDiv (Prokaryotes > Bacteria > Bacteroidota > Maribacter)
Derived from the reference map by orthology, which does not show that the pathway is active here.

Further reactions
D-Tagatose 6-phosphate <=> D-Tagatose 1,6-bisphosphate. CTP + D-Tagatose 6-phosphate <=> CDP + D-Tagatose 1,6-bisphosphate (R03237, EC 2.7.1.11). Catalysed by 6-phosphofructokinase 1: YQ22_14790.
D-Tagatose 6-phosphate <=> D-Tagatose 1,6-bisphosphate. UTP + D-Tagatose 6-phosphate <=> UDP + D-Tagatose 1,6-bisphosphate (R03238, EC 2.7.1.11). Catalysed by 6-phosphofructokinase 1: YQ22_14790.
D-Tagatose 6-phosphate <=> D-Tagatose 1,6-bisphosphate. ITP + D-Tagatose 6-phosphate <=> IDP + D-Tagatose 1,6-bisphosphate (R03239, EC 2.7.1.11). Catalysed by 6-phosphofructokinase 1: YQ22_14790.
Putrescine <=> N-Acetylputrescine. Acetyl-CoA + Putrescine <=> CoA + N-Acetylputrescine (R01154, EC 2.3.1.57). Catalysed by diamine N-acetyltransferase: YQ22_00030.
N1-(3-Aminopropyl)agmatine <=> Spermidine. N1-(3-Aminopropyl)agmatine + H2O <=> Spermidine + Urea (R10347, EC 3.5.3.24). Catalysed by N1-aminopropylagmatine ureohydrolase: YQ22_09760.
Creatinine <=> Creatine. Creatinine + H2O <=> Creatine (R01884, EC 3.5.2.10). Catalysed by creatinine amidohydrolase: YQ22_03485, YQ22_16305.
L-Glutamate 5-semialdehyde <=> L-Glutamate. L-Glutamate 5-semialdehyde + NAD+ + H2O <=> L-Glutamate + NADH + H+ (R00245, EC 1.2.1.88). Catalysed by 1-pyrroline-5-carboxylate dehydrogenase: YQ22_03810.
3'-Phosphoadenylyl sulfate <=> Adenylyl sulfate. 3'-Phosphoadenylyl sulfate + H2O <=> Adenylyl sulfate + Orthophosphate (R00508, EC 3.1.3.7). Catalysed by bifunctional oligoribonuclease and PAP phosphatase NrnA: YQ22_14535.
2-Dehydro-3-deoxy-L-galactonate <=> (4S)-4,6-Dihydroxy-2,5-dioxohexanoate. 2-Dehydro-3-deoxy-L-galactonate + NAD+ <=> (4S)-4,6-Dihydroxy-2,5-dioxohexanoate + NADH + H+ (R11035, EC 1.1.1.389). Catalysed by 2-dehydro-3-deoxy-L-galactonate 5-dehydrogenase: YQ22_01725.
UDP-L-arabinose <=> UDP-L-arabinofuranose (R09009, EC 5.4.99.9). Catalysed by UDP-galactopyranose mutase: YQ22_13520.
Lactose <=> alpha-D-Glucose + D-Galactose. Lactose + H2O <=> alpha-D-Glucose + D-Galactose (R01678, EC 3.2.1.23). Catalysed by beta-galactosidase: YQ22_01115, YQ22_01905.
sn-Glycerol 3-phosphate <=> Glycerone phosphate. sn-Glycerol 3-phosphate + NAD+ <=> Glycerone phosphate + NADH + H+ (R00842, EC 1.1.1.94). Catalysed by glycerol-3-phosphate dehydrogenase (NAD(P)+): YQ22_07030.
sn-Glycerol 3-phosphate <=> Glycerone phosphate. sn-Glycerol 3-phosphate + NADP+ <=> Glycerone phosphate + NADPH + H+ (R00844, EC 1.1.1.94). Catalysed by glycerol-3-phosphate dehydrogenase (NAD(P)+): YQ22_07030.
sn-Glycerol 3-phosphate <=> Glycerol. ATP + Glycerol <=> ADP + sn-Glycerol 3-phosphate (R00847, EC 2.7.1.30). Catalysed by glycerol kinase: glpK (YQ22_07040), glpK (YQ22_11605).
sn-Glycerol 3-phosphate <=> Glycerone phosphate. sn-Glycerol 3-phosphate + FAD <=> Glycerone phosphate + FADH2 (R00848, EC 1.1.5.3). Catalysed by glycerol-3-phosphate dehydrogenase: YQ22_07035, YQ22_11600.
1-Organyl-2-lyso-sn-glycero-3-phosphocholine <=> 1-Radyl-2-acyl-sn-glycero-3-phosphocholine. 1-Radyl-2-acyl-sn-glycero-3-phosphocholine + H2O <=> 1-Organyl-2-lyso-sn-glycero-3-phosphocholine + Carboxylate (R07387, EC 3.1.1.4). Catalysed by phospholipase A1/A2: YQ22_12410.
1,2-Diacyl-sn-glycerol <=> Phosphatidate. ATP + 1,2-Diacyl-sn-glycerol <=> ADP + Phosphatidate (R02240, EC 2.7.1.107). Catalysed by diacylglycerol kinase (ATP): YQ22_15695.
N-Acetyl-D-glucosamine 6-phosphate <=> N-Acetylmuramic acid 6-phosphate. (R)-Lactate + N-Acetyl-D-glucosamine 6-phosphate <=> N-Acetylmuramic acid 6-phosphate + H2O (R08555, EC 4.2.1.126). Catalysed by N-acetylmuramic acid 6-phosphate etherase: YQ22_14705, YQ22_15035.
Globotriaosylceramide <=> Globoside. H2O + Globoside <=> N-Acetyl-D-galactosamine + Globotriaosylceramide (R05963, EC 3.2.1.52). Catalysed by hexosaminidase: YQ22_13550.
GM3 <=> GM2. GM2 + H2O <=> GM3 + N-Acetyl-D-galactosamine (R06004, EC 3.2.1.52). Catalysed by hexosaminidase: YQ22_13550.
5-Dehydro-4-deoxy-D-glucuronate <=> (4S)-4,6-Dihydroxy-2,5-dioxohexanoate (R04383, EC 5.3.1.17). Catalysed by 4-deoxy-L-threo-5-hexosulose-uronate ketol-isomerase: YQ22_02060.
4-Deoxy-L-threo-hex-4-enopyranuronate <=> 5-Dehydro-4-deoxy-D-glucuronate (R13196, EC 4.2.99.25). Catalysed by unsaturated pyranuronate lyase: YQ22_05105, YQ22_11650, YQ22_17695.
Ethanolamine <=> Acetaldehyde. Ethanolamine <=> Acetaldehyde + Ammonia (R00749, EC 4.3.1.7). Catalysed by ethanolamine ammonia-lyase large subunit: YQ22_12165; ethanolamine ammonia-lyase small subunit: YQ22_12170.
Cardiolipin <=> Phosphatidylglycerol. 2 Phosphatidylglycerol <=> Cardiolipin + Glycerol (R07390, EC 2.7.8.-). Catalysed by cardiolipin synthase A/B: YQ22_01470, YQ22_07660.
D-Glucose 6-phosphate <=> D-Fructose 6-phosphate (R00771, EC 5.3.1.9). Catalysed by glucose-6-phosphate isomerase: pgi.
D-Ornithine <=> 5-Amino-2-oxopentanoic acid. D-Ornithine + 2-Oxo acid <=> 5-Amino-2-oxopentanoic acid + D-Amino acid (R02459, EC 2.6.1.21). Catalysed by D-alanine transaminase: YQ22_17455.
Lactosylceramide <=> Glucosylceramide. Lactosylceramide + H2O <=> Glucosylceramide + D-Galactose (R03355, EC 3.2.1.23). Catalysed by beta-galactosidase: YQ22_01115, YQ22_01905.
Lactosylceramide sulfate <=> Gangliotriaosylceramide-II3 sulfate. Gangliotriaosylceramide-II3 sulfate + H2O <=> Lactosylceramide sulfate + N-Acetyl-D-galactosamine (R12963, EC 3.2.1.52). Catalysed by hexosaminidase: YQ22_13550.
Glutathione <=> Cys-Gly. Glutathione + H2O <=> Cys-Gly + L-Glutamate (R00494, EC 3.4.19.13). Catalysed by gamma-glutamyltranspeptidase / glutathione hydrolase: YQ22_18345.
Cys-Gly <=> Glycine + L-Cysteine. Cys-Gly + H2O <=> L-Cysteine + Glycine (R00899, EC 3.4.11.2, 3.4.13.-). Catalysed by aminopeptidase N: YQ22_13385, YQ22_15965; dipeptidase D: YQ22_14520.
Glutathione <=> (5-L-Glutamyl)-L-amino acid. Glutathione + L-Amino acid <=> Cys-Gly + (5-L-Glutamyl)-L-amino acid (R01262, EC 2.3.2.2). Catalysed by gamma-glutamyltranspeptidase / glutathione hydrolase: YQ22_18345.
R-S-Glutathione <=> R-S-Cysteinylglycine. R-S-Glutathione + H2O <=> R-S-Cysteinylglycine + L-Glutamate (R03916, EC 2.3.2.2). Catalysed by gamma-glutamyltranspeptidase / glutathione hydrolase: YQ22_18345.
R-S-Cysteinylglycine <=> S-Substituted L-cysteine. R-S-Cysteinylglycine + H2O <=> S-Substituted L-cysteine + Glycine (R04951, EC 3.4.11.2, 3.4.13.-). Catalysed by aminopeptidase N: YQ22_13385, YQ22_15965; dipeptidase D: YQ22_14520.
Glutathione disulfide <=> Glutathione. 2 Glutathione + NADP+ <=> Glutathione disulfide + NADPH + H+ (R00115, EC 1.8.1.7). Catalysed by glutathione reductase (NADPH): YQ22_10020.
L-Fucono-1,5-lactone <=> L-Fuconate. L-Fucono-1,5-lactone + H2O <=> L-Fuconate (R10689, EC 3.1.1.120). Catalysed by L-fucono-1,5-lactonase: YQ22_01950, YQ22_02025.
Nitroalkane <=> Nitrite. Ethylnitronate + Oxygen + Reduced FMN <=> Acetaldehyde + Nitrite + FMN + H2O (R00025, EC 1.13.12.16). Catalysed by nitronate monooxygenase: YQ22_06970.
4-Hydroxy-2-oxoglutarate <=> Glyoxylate. 4-Hydroxy-2-oxoglutarate <=> Pyruvate + Glyoxylate (R00470, EC 4.1.3.42). Catalysed by 2-dehydro-3-deoxyphosphogluconate aldolase / (4S)-4-hydroxy-2-oxoglutarate aldolase: YQ22_05160.
L-Asparagine <=> L-Aspartate. L-Asparagine + H2O <=> L-Aspartate + Ammonia (R00485, EC 3.5.1.1). Catalysed by L-asparaginase: YQ22_10875.
Nitrile <=> Ammonia. Nitrile + 2 H2O <=> Carboxylate + Ammonia (R00540, EC 3.5.5.1). Catalysed by nitrilase: YQ22_00855.
L-Asparagine <=> L-Aspartate. ATP + L-Aspartate + L-Glutamine + H2O <=> AMP + Diphosphate + L-Asparagine + L-Glutamate (R00578, EC 6.3.5.4). Catalysed by asparagine synthase (glutamine-hydrolysing): asnB (YQ22_12660).
ITP <=> IMP. ITP + H2O <=> IMP + Diphosphate (R00720, EC 3.6.1.66). Catalysed by XTP/dITP diphosphohydrolase: YQ22_00205.
ITP <=> IDP. ATP + IDP <=> ADP + ITP (R00722, EC 2.7.4.6). Catalysed by nucleoside-diphosphate kinase: YQ22_14545.
Mannitol <=> D-Fructose. Mannitol + NAD+ <=> D-Fructose + NADH + H+ (R00868, EC 1.1.1.67). Catalysed by mannitol 2-dehydrogenase: YQ22_16080.
Dolichyl phosphate D-mannose <=> GDP-mannose + Dolichyl phosphate. GDP-mannose + Dolichyl phosphate <=> GDP + Dolichyl phosphate D-mannose (R01009, EC 2.4.1.83). Catalysed by dolichol-phosphate mannosyltransferase: YQ22_06280.
Histamine <=> L-Histidine. L-Histidine <=> Histamine + CO2 (R01167, EC 4.1.1.22). Catalysed by histidine decarboxylase: YQ22_11570.
O-Acetyl-L-homoserine <=> L-Homocysteine. O-Acetyl-L-homoserine + Hydrogen sulfide <=> L-Homocysteine + Acetate (R01287, EC 2.5.1.49). Catalysed by O-acetylhomoserine (thiol)-lyase: YQ22_04285.
2-Oxosuccinamate <=> Oxaloacetate. 2-Oxosuccinamate + H2O <=> Oxaloacetate + Ammonia (R00348, EC 3.5.1.3). Catalysed by omega-amidase: YQ22_06810.
Acyl-[acyl-carrier protein] <=> trans-2,3-Dehydroacyl-[acyl-carrier protein]. Acyl-[acyl-carrier protein] + NADP+ <=> trans-2,3-Dehydroacyl-[acyl-carrier protein] + NADPH + H+ (R01404, EC 1.3.1.10, 1.3.1.104). Catalysed by enoyl-[acyl-carrier protein] reductase I: YQ22_18630; enoyl-[acyl-carrier protein] reductase III: YQ22_18190.
D-Xylose <=> D-Xylulose (R01432, EC 5.3.1.5). Catalysed by xylose isomerase: YQ22_01560.
Cob(I)alamin <=> Cobamide coenzyme. ATP + Cob(I)alamin <=> Triphosphate + Cobamide coenzyme (R01492, EC 2.5.1.17). Catalysed by cob(I)alamin adenosyltransferase: YQ22_13730.
Deoxycytidine <=> dCMP. dCMP + H2O <=> Deoxycytidine + Orthophosphate (R01664, EC 3.1.3.5). Catalysed by 5'-nucleotidase: YQ22_18675; 5'/3'-nucleotidase: YQ22_05635.
Deoxycytidine <=> dCMP. ATP + Deoxycytidine <=> ADP + dCMP (R01666, EC 2.7.1.74). Catalysed by deoxyadenosine/deoxycytidine kinase: YQ22_04325.
Pyridoxal <=> Pyridoxamine. Pyridoxamine + H2O + Oxygen <=> Pyridoxal + Ammonia + Hydrogen peroxide (R01710, EC 1.4.3.5). Catalysed by pyridoxamine 5'-phosphate oxidase: YQ22_02585, YQ22_02920.
Pyridoxal <=> Pyridoxine. Pyridoxine + Oxygen <=> Pyridoxal + Hydrogen peroxide (R01711, EC 1.4.3.5). Catalysed by pyridoxamine 5'-phosphate oxidase: YQ22_02585, YQ22_02920.
(R)-S-Lactoylglutathione <=> (R)-Lactate. (R)-S-Lactoylglutathione + H2O <=> Glutathione + (R)-Lactate (R01736, EC 3.1.2.6). Catalysed by hydroxyacylglutathione hydrolase: YQ22_01265, YQ22_12125.
O-Acetyl-L-homoserine <=> L-Homocysteine. O-Acetyl-L-homoserine + Thiosulfate + Thioredoxin + H+ <=> L-Homocysteine + Sulfite + Thioredoxin disulfide + Acetate (R02026). Catalysed by O-acetylhomoserine (thiol)-lyase: YQ22_04285.
(S)-Lactaldehyde <=> (S)-Lactate. (S)-Lactaldehyde + NAD+ + H2O <=> (S)-Lactate + NADH + H+ (R01446, EC 1.2.1.22). Catalysed by lactaldehyde dehydrogenase / glycolaldehyde dehydrogenase: YQ22_01715.
(S)-Lactaldehyde <=> Methylglyoxal. (S)-Lactaldehyde + NADP+ <=> Methylglyoxal + NADPH + H+ (R02260, EC 1.1.1.283). Catalysed by methylglyoxal/glyoxal reductase: YQ22_08605.
Arachidonate <=> Phosphatidylcholine. Phosphatidylcholine + H2O <=> 1-Acyl-sn-glycero-3-phosphocholine + Arachidonate (R01317, EC 3.1.1.4). Catalysed by phospholipase A1/A2: YQ22_12410.
Nicotinamide-beta-riboside <=> Nicotinamide. Nicotinamide-beta-riboside + Orthophosphate <=> Nicotinamide + alpha-D-Ribose 1-phosphate (R02294, EC 2.4.2.1). Catalysed by purine-nucleoside phosphorylase: YQ22_05735.
Nicotinamide-beta-riboside <=> Nicotinamide D-ribonucleotide. Nicotinamide D-ribonucleotide + H2O <=> Nicotinamide-beta-riboside + Orthophosphate (R02323, EC 3.1.3.5). Catalysed by 5'-nucleotidase: YQ22_18675; 5'/3'-nucleotidase: YQ22_05635.
Nicotinamide D-ribonucleotide <=> NAD+. ATP + Nicotinamide D-ribonucleotide <=> Diphosphate + NAD+ (R00137, EC 2.7.7.18). Catalysed by nicotinate-nucleotide adenylyltransferase: YQ22_09310.
Nicotinamide D-ribonucleotide <=> Nicotinamide. Nicotinamide D-ribonucleotide + Diphosphate <=> Nicotinamide + 5-Phospho-alpha-D-ribose 1-diphosphate (R01271, EC 2.4.2.12). Catalysed by nicotinamide phosphoribosyltransferase: YQ22_17990.
Deoxycytidine <=> Deoxyuridine. Deoxycytidine + H2O <=> Deoxyuridine + Ammonia (R02485, EC 3.5.4.5). Catalysed by cytidine deaminase: YQ22_04480.
Deoxyuridine <=> dUMP. ATP + Deoxyuridine <=> ADP + dUMP (R02099, EC 2.7.1.21). Catalysed by thymidine kinase: YQ22_07545.
Deoxyuridine <=> dUMP. dUMP + H2O <=> Deoxyuridine + Orthophosphate (R02102, EC 3.1.3.5). Catalysed by 5'-nucleotidase: YQ22_18675; 5'/3'-nucleotidase: YQ22_05635.
Deoxyuridine <=> Uracil. Deoxyuridine + Orthophosphate <=> Uracil + 2-Deoxy-D-ribose 1-phosphate (R02484, EC 2.4.2.3, 2.4.2.1). Catalysed by uridine phosphorylase: YQ22_18240; purine-nucleoside phosphorylase: YQ22_05735.
(R)-Lactaldehyde <=> Methylglyoxal. (R)-Lactaldehyde + NAD+ <=> Methylglyoxal + NADH + H+ (R02527, EC 1.1.1.79). Catalysed by glyoxylate/hydroxypyruvate reductase: YQ22_17135.
(R)-S-Lactoylglutathione <=> Methylglyoxal. (R)-S-Lactoylglutathione <=> Glutathione + Methylglyoxal (R02530, EC 4.4.1.5). Catalysed by lactoylglutathione lyase: YQ22_07465, YQ22_09890, YQ22_16470.
beta-D-Fructose 6-phosphate <=> alpha-D-Glucose 6-phosphate. alpha-D-Glucose 6-phosphate <=> beta-D-Fructose 6-phosphate (R02740, EC 5.3.1.9). Catalysed by glucose-6-phosphate isomerase: pgi.
3-Oxoacyl-[acyl-carrier protein] <=> (3R)-3-Hydroxyacyl-[acyl-carrier protein]. (3R)-3-Hydroxyacyl-[acyl-carrier protein] + NADP+ <=> 3-Oxoacyl-[acyl-carrier protein] + NADPH + H+ (R02767, EC 1.1.1.100). Catalysed by 3-oxoacyl-[acyl-carrier protein] reductase: YQ22_00110, YQ22_11645, YQ22_14885, YQ22_16860.
(3R)-3-Hydroxyacyl-[acyl-carrier protein] <=> trans-2,3-Dehydroacyl-[acyl-carrier protein]. (3R)-3-Hydroxyacyl-[acyl-carrier protein] <=> trans-2,3-Dehydroacyl-[acyl-carrier protein] + H2O (R10208, EC 4.2.1.59). Catalysed by 3-hydroxyacyl-[acyl-carrier-protein] dehydratase: YQ22_18185; UDP-3-O-[3-hydroxymyristoyl] N-acetylglucosamine deacetylase / 3-hydroxyacyl-[acyl-carrier-protein] dehydratase: YQ22_16835.
UDP-N-acetylmuramoyl-L-alanine <=> UDP-N-acetylmuramoyl-L-alanyl-D-glutamate. ATP + UDP-N-acetylmuramoyl-L-alanine + D-Glutamate <=> ADP + Orthophosphate + UDP-N-acetylmuramoyl-L-alanyl-D-glutamate (R02783, EC 6.3.2.9). Catalysed by UDP-N-acetylmuramoylalanine--D-glutamate ligase: YQ22_03970.
UDP-N-acetylmuramoyl-L-alanyl-gamma-D-glutamyl-L-lysine <=> UDPMurNAc(oyl-L-Ala-D-gamma-Glu-L-Lys-D-Ala-D-Ala). ATP + UDP-N-acetylmuramoyl-L-alanyl-gamma-D-glutamyl-L-lysine + D-Alanyl-D-alanine <=> ADP + Orthophosphate + UDPMurNAc(oyl-L-Ala-D-gamma-Glu-L-Lys-D-Ala-D-Ala) (R04573, EC 6.3.2.10). Catalysed by UDP-N-acetylmuramoyl-tripeptide--D-alanyl-D-alanine ligase: YQ22_04495.
UDPMurNAc(oyl-L-Ala-D-gamma-Glu-L-Lys-D-Ala-D-Ala) <=> MurAc(oyl-L-Ala-D-gamma-Glu-L-Lys-D-Ala-D-Ala)-diphospho-undecaprenol. UDPMurNAc(oyl-L-Ala-D-gamma-Glu-L-Lys-D-Ala-D-Ala) + di-trans,poly-cis-Undecaprenyl phosphate <=> UMP + MurAc(oyl-L-Ala-D-gamma-Glu-L-Lys-D-Ala-D-Ala)-diphospho-undecaprenol (R05629, EC 2.7.8.13). Catalysed by phospho-N-acetylmuramoyl-pentapeptide-transferase: YQ22_03975.
MurAc(oyl-L-Ala-D-gamma-Glu-L-Lys-D-Ala-D-Ala)-diphospho-undecaprenol <=> Undecaprenyl-diphospho-N-acetylmuramoyl-(N-acetylglucosamine)-L-alanyl-gamma-D-glutamyl-L-lysyl-D-alanyl-D-alanine. MurAc(oyl-L-Ala-D-gamma-Glu-L-Lys-D-Ala-D-Ala)-diphospho-undecaprenol + UDP-N-acetyl-alpha-D-glucosamine <=> Undecaprenyl-diphospho-N-acetylmuramoyl-(N-acetylglucosamine)-L-alanyl-gamma-D-glutamyl-L-lysyl-D-alanyl-D-alanine + UDP (R05662, EC 2.4.1.227). Catalysed by UDP-N-acetylglucosamine--N-acetylmuramyl-(pentapeptide) pyrophosphoryl-undecaprenol N-acetylglucosamine transferase: YQ22_03960.
XTP <=> Xanthosine 5'-phosphate. XTP + H2O <=> Xanthosine 5'-phosphate + Diphosphate (R02720, EC 3.6.1.66). Catalysed by XTP/dITP diphosphohydrolase: YQ22_00205.
Pantetheine <=> Pantetheine 4'-phosphate. ATP + Pantetheine <=> ADP + Pantetheine 4'-phosphate (R02971, EC 2.7.1.33). Catalysed by type III pantothenate kinase: YQ22_05710.
UDP-N-acetylmuramoyl-L-alanine <=> UDP-N-acetylmuramate. ATP + UDP-N-acetylmuramate + L-Alanine <=> ADP + Orthophosphate + UDP-N-acetylmuramoyl-L-alanine (R03193, EC 6.3.2.8). Catalysed by UDP-N-acetylmuramate--alanine ligase: YQ22_03955.
2-Carboxy-2,5-dihydro-5-oxofuran-2-acetate <=> 3-Carboxy-cis,cis-muconate (R03307, EC 5.5.1.2). Catalysed by 3-carboxy-cis,cis-muconate cycloisomerase: YQ22_04980.
3-Carboxy-cis,cis-muconate <=> 3,4-Dihydroxybenzoate. 3,4-Dihydroxybenzoate + Oxygen <=> 3-Carboxy-cis,cis-muconate (R01631, EC 1.13.11.3). Catalysed by protocatechuate 3,4-dioxygenase, alpha subunit: YQ22_04975; protocatechuate 3,4-dioxygenase, beta subunit: YQ22_04970.
2-Carboxy-2,5-dihydro-5-oxofuran-2-acetate <=> 2-Oxo-2,3-dihydrofuran-5-acetate. 2-Carboxy-2,5-dihydro-5-oxofuran-2-acetate <=> 2-Oxo-2,3-dihydrofuran-5-acetate + CO2 (R03470, EC 4.1.1.44). Catalysed by 3-oxoadipate enol-lactonase / 4-carboxymuconolactone decarboxylase: YQ22_04985.
3'-AMP <=> Adenosine. 3'-AMP + H2O <=> Adenosine + Orthophosphate (R01562, EC 3.1.3.6). Catalysed by 5'/3'-nucleotidase: YQ22_05635.
3'-UMP <=> Uridine. 3'-UMP + H2O <=> Uridine + Orthophosphate (R01877, EC 3.1.3.6). Catalysed by 5'/3'-nucleotidase: YQ22_05635.
Carbamate <=> Carbamoyl phosphate. ATP + Carbamate <=> ADP + Carbamoyl phosphate (R01395, EC 6.3.5.5). Catalysed by carbamoyl-phosphate synthase large subunit: YQ22_00390; carbamoyl-phosphate synthase small subunit: YQ22_11905.
D-Allose 6-phosphate <=> D-Allulose 6-phosphate (R09030, EC 5.3.1.6). Catalysed by ribose 5-phosphate isomerase B: YQ22_08135.
L-Selenocysteine <=> L-Alanine + Hydrogen selenide. L-Selenocysteine + Reduced acceptor <=> Hydrogen selenide + L-Alanine + Acceptor (R03599, EC 4.4.1.16). Catalysed by cysteine desulfurase / selenocysteine lyase: YQ22_08840.
Linoleate <=> Phosphatidylcholine. Phosphatidylcholine + H2O <=> 1-Acyl-sn-glycero-3-phosphocholine + Linoleate (R07064, EC 3.1.1.4). Catalysed by phospholipase A1/A2: YQ22_12410.
Glutaminyl-tRNA <=> L-Glutamine. ATP + L-Glutamine + tRNA(Gln) <=> AMP + Diphosphate + Glutaminyl-tRNA (R03652, EC 6.1.1.18). Catalysed by glutaminyl-tRNA synthetase: YQ22_08215.
2-Dehydro-3-deoxy-L-fuconate <=> L-Fuconate. L-Fuconate <=> 2-Dehydro-3-deoxy-L-fuconate + H2O (R03688, EC 4.2.1.68). Catalysed by L-fuconate dehydratase: YQ22_02010.
Phylloquinone <=> Phylloquinol. Phylloquinone + NADH + H+ <=> Phylloquinol + NAD+ (R03816, EC 1.6.5.2). Catalysed by NAD(P)H dehydrogenase (quinone): YQ22_17255.
3'-CMP <=> Cytidine. 3'-CMP + H2O <=> Cytidine + Orthophosphate (R02370, EC 3.1.3.6). Catalysed by 5'/3'-nucleotidase: YQ22_05635.
Globoside <=> alpha-D-Galactosyl-(1->4)-beta-D-galactosyl-(1->4)-beta-D-glucosyl-(1<->1)-ceramide. alpha-D-Galactosyl-(1->4)-beta-D-galactosyl-(1->4)-beta-D-glucosyl-(1<->1)-ceramide + N-Acetyl-D-galactosamine <=> Globoside + H2O (R04184, EC 3.2.1.52). Catalysed by hexosaminidase: YQ22_13550.
N-Acetyl-D-galactosaminyl-(N-acetylneuraminyl)-D-galactosyl-D-glucosylceramide <=> GM3. N-Acetyl-D-galactosaminyl-(N-acetylneuraminyl)-D-galactosyl-D-glucosylceramide + H2O <=> GM3 + N-Acetyl-D-galactosamine (R04586, EC 3.2.1.52). Catalysed by hexosaminidase: YQ22_13550.
Phenylpropanoate <=> cis-3-(Carboxy-ethyl)-3,5-cyclo-hexadiene-1,2-diol. Phenylpropanoate + Oxygen + NADH + H+ <=> cis-3-(Carboxy-ethyl)-3,5-cyclo-hexadiene-1,2-diol + NAD+ (R06782, EC 1.14.12.19). Catalysed by 3-phenylpropionate/trans-cinnamate dioxygenase ferredoxin reductase component: YQ22_01785.
L-Selenocystathionine <=> Selenohomocysteine. L-Selenocystathionine + H2O <=> Selenohomocysteine + Ammonia + Pyruvate (R04941, EC 4.4.1.13). Catalysed by cysteine-S-conjugate beta-lyase: YQ22_06935.
Selenohomocysteine <=> L-Selenomethionine. Selenohomocysteine + 5-Methyltetrahydropteroyltri-L-glutamate <=> L-Selenomethionine + Tetrahydropteroyltri-L-glutamate (R09365, EC 2.1.1.13, 2.1.1.14). Catalysed by 5-methyltetrahydrofolate--homocysteine methyltransferase: YQ22_04220; 5-methyltetrahydropteroyltriglutamate--homocysteine methyltransferase: YQ22_16335.
L-Selenomethionine <=> Methaneselenol. L-Selenomethionine + H2O <=> Methaneselenol + Ammonia + 2-Oxobutanoate (R04770, EC 4.4.1.11). Catalysed by methionine-gamma-lyase: YQ22_15725.
L-Selenomethionine <=> Selenomethionyl-tRNA(Met). ATP + L-Selenomethionine + tRNA(Met) <=> AMP + Diphosphate + Selenomethionyl-tRNA(Met) (R04773, EC 6.1.1.10). Catalysed by methionyl-tRNA synthetase: YQ22_09955.
GA2 <=> Lactosylceramide. GA2 + H2O <=> Lactosylceramide + N-Acetyl-D-galactosamine (R03492, EC 3.2.1.52). Catalysed by hexosaminidase: YQ22_13550.
Guanosine 3'-phosphate <=> Guanosine. Guanosine 3'-phosphate + H2O <=> Guanosine + Orthophosphate (R02148, EC 3.1.3.6). Catalysed by 5'/3'-nucleotidase: YQ22_05635.
Chloroacetic acid <=> Glycolate. Chloroacetic acid + H2O <=> Glycolate + Hydrochloric acid (R05287, EC 3.8.1.2). Catalysed by 2-haloacid dehalogenase: YQ22_12515, YQ22_16095.
cis-2-Chloro-4-carboxymethylenebut-2-en-1,4-olide <=> 2-Chloromaleylacetate. cis-2-Chloro-4-carboxymethylenebut-2-en-1,4-olide + H2O <=> 2-Chloromaleylacetate (R05511, EC 3.1.1.45). Catalysed by carboxymethylenebutenolidase: YQ22_03495.
L-Allothreonine <=> Glycine. L-Allothreonine <=> Glycine + Acetaldehyde (R06171, EC 4.1.2.48). Catalysed by threonine aldolase: YQ22_15325.
(6Z,9Z,12Z)-Octadecatrienoic acid <=> Linoleate. Linoleate + 2 Reduced ferredoxin + Oxygen + 2 H+ <=> (6Z,9Z,12Z)-Octadecatrienoic acid + 2 Oxidized ferredoxin + 2 H2O (R07063, EC 1.14.19.46). Catalysed by sn-1 linoleoyl-lipid 6-desaturase: YQ22_03825.
1-(1-Alkenyl)-sn-glycero-3-phosphoethanolamine <=> O-1-Alk-1-enyl-2-acyl-sn-glycero-3-phosphoethanolamine. O-1-Alk-1-enyl-2-acyl-sn-glycero-3-phosphoethanolamine + H2O <=> 1-(1-Alkenyl)-sn-glycero-3-phosphoethanolamine + Carboxylate (R07379, EC 3.1.1.4). Catalysed by phospholipase A1/A2: YQ22_12410.
4-Fluoromuconolactone <=> 2-Maleylacetate. 4-Fluoromuconolactone + H2O <=> 2-Maleylacetate + Hydrofluoric acid (R08121, EC 3.1.1.45). Catalysed by carboxymethylenebutenolidase: YQ22_03495.
Linamarin <=> Acetone cyanohydrin. Linamarin + H2O <=> Acetone cyanohydrin + beta-D-Glucose (R10040, EC 3.2.1.21). Catalysed by beta-glucosidase: YQ22_05010, YQ22_05050, YQ22_12990; beta-glucosidase: YQ22_10550.
L-Allothreonine <=> L-2-Amino-3-oxobutanoic acid. L-Allothreonine + NADP+ <=> L-2-Amino-3-oxobutanoic acid + NADPH + H+ (R10851, EC 1.1.1.381). Catalysed by 3-hydroxy acid dehydrogenase / malonic semialdehyde reductase: YQ22_07125.
(S)-2-Aminobutanoate <=> 2-Oxobutanoate. (S)-2-Aminobutanoate + 2-Oxoglutarate <=> 2-Oxobutanoate + L-Glutamate (R10991, EC 2.6.1.42). Catalysed by branched-chain amino acid aminotransferase: YQ22_13175.
H. pylori KDO2-lipid IVA <=> Stearoyl-KDO2-lipid IVA. Octadecanoyl-[acyl-carrier protein] + H. pylori KDO2-lipid IVA <=> Stearoyl-KDO2-lipid IVA + Acyl-carrier protein (R12193, EC 2.3.1.-). Catalysed by Kdo2-lipid IVA lauroyltransferase/acyltransferase: YQ22_11950.
Daidzin <=> Daidzein. Daidzin + H2O <=> Daidzein + beta-D-Glucose (R13051, EC 3.2.1.21). Catalysed by beta-glucosidase: YQ22_05010, YQ22_05050, YQ22_12990; beta-glucosidase: YQ22_10550.
beta-L-Fucopyranose <=> L-Fucono-1,5-lactone. beta-L-Fucopyranose + NADP+ <=> L-Fucono-1,5-lactone + NADPH + H+ (R13105, EC 1.1.1.435). Catalysed by L-fucose dehydrogenase: YQ22_01955, YQ22_02030.
2-Aminoethylphosphonate <=> Phosphonoacetaldehyde. 2-Aminoethylphosphonate + Oxygen + H2O <=> Phosphonoacetaldehyde + Ammonia + Hydrogen peroxide (R13389, EC 1.5.3.27). Catalysed by 2-(methylaminoethyl)phosphonate oxidase: YQ22_12215.
Acyl-[acyl-carrier protein] + Malonyl-[acyl-carrier protein] <=> 3-Oxoacyl-[acyl-carrier protein] + CO2 + Acyl-carrier protein (R02768, EC 2.3.1.179). Catalysed by 3-oxoacyl-[acyl-carrier-protein] synthase II: YQ22_07285, YQ22_18180.

Other genes on the map
YQ22_01215: cytochrome [K00406]
YQ22_01210: cytochrome [K00407]
YQ22_08525: ATP synthase F0 subunit [K02108]
YQ22_08535: ATP F0F1 synthase subunit [K02109]
YQ22_08530: ATP synthase subunit [K02110]
YQ22_08545: ATP F0F1 synthase subunit alpha [K02111; EC 7.1.2.2, 7.2.2.1]
YQ22_06715: ATP synthase subunit beta [K02112; EC 7.1.2.2, 7.2.2.1]
YQ22_08540: ATP synthase subunit delta [K02113]
YQ22_06710: ATP synthase subunit delta [K02114]
YQ22_08550: ATP F0F1 synthase subunit gamma [K02115]
YQ22_11080: cytochrome [K02274; EC 7.1.1.9]
YQ22_11075: cytochrome [K02275; EC 7.1.1.9]
YQ22_11170: cytochrome oxidase subunit III [K02276; EC 7.1.1.9]
YQ22_11175: cytochrome oxidase subunit III [K02276; EC 7.1.1.9]
YQ22_00105: transporter [K02431; EC 5.1.3.29]
YQ22_14695: glucosamine-6-phosphate deaminase [K02564; EC 3.5.99.6]
YQ22_03985: penicillin-binding protein [K03587; EC 3.4.16.4]
YQ22_04915: Rieske (2Fe-2S) protein [K03862; EC 1.14.13.82]
YQ22_04920: hypothetical protein [K03863]
YQ22_02750: NADH dehydrogenase [K03885; EC 1.6.5.9]
YQ22_03095: penicillin-binding protein [K05366; EC 2.4.99.28, 3.4.16.4]
YQ22_08680: penicillin-binding protein [K05366; EC 2.4.99.28, 3.4.16.4]
YQ22_05600: penicillin-binding protein [K05515; EC 3.4.16.4]
YQ22_01025: D-alanyl-D-alanine carboxypeptidase [K07259; EC 3.4.16.4, 3.4.21.-]
YQ22_00580: Crp/Fnr family transcriptional regulator [K08738]
YQ22_01205: bifunctional cbb3-type cytochrome c oxidase subunit I/II [K15862; EC 7.1.1.9]
YQ22_01985: RNA-binding protein [K21162]
YQ22_09430: RNA-binding protein [K21162]
YQ22_10505: lipoprotein [K21162]
YQ22_11730: hypothetical protein [K21162]
YQ22_14740: alpha integrin [K21162]
YQ22_08935: beta-lactamase [K21469; EC 3.4.16.4]
YQ22_01965: L-fucose mutarotase [K29028; EC 5.1.3.29]
YQ22_02040: L-fucose mutarotase [K29028; EC 5.1.3.29]

Modules complete in this genome
Lysine biosynthesis, DAP aminotransferase pathway, aspartate => lysine (M00527)
Valine/isoleucine biosynthesis, pyruvate => valine / 2-oxobutanoate => isoleucine (M00019)
Tryptophan biosynthesis, chorismate => tryptophan (M00023)
C10-C20 isoprenoid biosynthesis, bacteria (M00364)
Histidine biosynthesis, PRPP => histidine (M00026)
Methionine degradation (M00035)
De novo purine biosynthesis, PRPP + glutamine => IMP (M00048)
Adenine ribonucleotide biosynthesis, IMP => ADP,ATP (M00049)
Guanine ribonucleotide biosynthesis, IMP => GDP,GTP (M00050)
Pyrimidine ribonucleotide biosynthesis, UMP => UDP/UTP,CDP/CTP (M00052)
Cytochrome c oxidase, cbb3-type (M00156)
Deoxyribonucleotide biosynthesis, ADP/GDP/CDP/UDP => dATP/dGTP/dCTP/dUTP (M00053)
beta-Oxidation, acyl-CoA synthesis (M00086)
CMP-KDO biosynthesis, ribulose-5P => CMP-KDO (M00063)
Formaldehyde assimilation, ribulose monophosphate pathway (M00345)
Histidine degradation, histidine => N-formiminoglutamate => glutamate (M00045)
Citrate cycle, first carbon oxidation, oxaloacetate => 2-oxoglutarate (M00010)
Citrate cycle, second carbon oxidation, 2-oxoglutarate => oxaloacetate (M00011)
Glycolysis, core module involving three-carbon compounds (M00002)
Gluconeogenesis, oxaloacetate => fructose-6P (M00003)
Pentose phosphate pathway (Pentose phosphate cycle) (M00004)
PRPP biosynthesis, ribose-5P => PRPP (M00005)
Pentose phosphate pathway, oxidative phase, glucose-6P => ribulose-5P (M00006)
Glycolysis (Embden-Meyerhof pathway), glucose => pyruvate (M00001)
Pentose phosphate pathway, non-oxidative phase, fructose-6P => ribose-5P (M00007)
Citrate cycle (TCA cycle, Krebs cycle) (M00009)
Proline biosynthesis, glutamate => proline (M00015)
Threonine biosynthesis, aspartate => homoserine => threonine (M00018)
Coenzyme A biosynthesis, pantothenate => CoA (M00120)
Heme biosynthesis, plants and bacteria, glutamate => heme (M00121)
Biotin biosynthesis, pimeloyl-ACP/CoA => biotin (M00123)
Lycopene biosynthesis, geranylgeranyl-PP => lycopene (M00097)
Isoleucine biosynthesis, pyruvate => 2-oxobutanoate (M00535)
Cytochrome c oxidase, prokaryotes (M00155)
Glycine cleavage system (M00621)
Isoleucine biosynthesis, threonine => 2-oxobutanoate => isoleucine (M00570)
Galacturonate degradation, bacteria, galacturonate => pyruvate + glyceraldehyde-3P (M00631)
F-type ATPase, prokaryotes and chloroplasts (M00157)
Phosphate acetyltransferase-acetate kinase pathway, acetyl-CoA => acetate (M00579)
Pentose phosphate pathway, archaea, fructose-6P => ribose-5P (M00580)
Fatty acid biosynthesis, initiation (M00082)
Fatty acid biosynthesis, elongation (M00083)
CAM (Crassulacean acid metabolism), dark (M00168)
Pyruvate oxidation, pyruvate => acetyl-CoA (M00307)
Phosphatidylethanolamine (PE) biosynthesis, PA => PS => PE (M00093)
dTDP-L-Rha biosynthesis, Glc-1P => dTDP-L-Rha (M00793)
Lipoic acid biosynthesis, plants and bacteria, octanoyl-ACP => dihydrolipoyl-E2/H (M00881)
Proline degradation, proline => glutamate (M00970)
Proline metabolism (M00972)
Thiamine salvage pathway, HMP/HET => TMP (M00899)
GDP-L-Fuc biosynthesis, GDP-Man => GDP-L-Fuc (M01016)
UDP-GlcA/GalA biosynthesis, UDP-Glc => UDP-GlcA => UDP-GalA (M00999)
UDP-Galf biosynthesis, UDP-Glc => UDP-Galf (M01004)
Zeaxanthin biosynthesis, lycopene => beta-carotene => zeaxanthin (M01045)
GDP-Man biosynthesis, Fru-6P => GDP-Man (M01000)

Related pathways
Glycolysis / Gluconeogenesis; Citrate cycle (TCA cycle); Pentose phosphate pathway; Pentose and glucuronate interconversions; Fructose and mannose metabolism; Galactose metabolism; Ascorbate and aldarate metabolism; Fatty acid biosynthesis; Fatty acid degradation; Ubiquinone and other terpenoid-quinone biosynthesis; Oxidative phosphorylation; Arginine biosynthesis; Purine metabolism; Pyrimidine metabolism; Alanine, aspartate and glutamate metabolism; Glycine, serine and threonine metabolism; Monobactam biosynthesis; Cysteine and methionine metabolism; Valine, leucine and isoleucine degradation; Valine, leucine and isoleucine biosynthesis; Lysine biosynthesis; Lysine degradation; Penicillin and cephalosporin biosynthesis; Arginine and proline metabolism; Carbapenem biosynthesis; Histidine metabolism; Tyrosine metabolism; Phenylalanine metabolism; Chlorocyclohexane and chlorobenzene degradation; Benzoate degradation; Fluorobenzoate degradation; Tryptophan metabolism; Phenylalanine, tyrosine and tryptophan biosynthesis; Novobiocin biosynthesis; beta-Alanine metabolism; Taurine and hypotaurine metabolism; Selenocompound metabolism; Cyanoamino acid metabolism; D-Amino acid metabolism; Glutathione metabolism; Starch and sucrose metabolism; Other glycan degradation; Amino sugar and nucleotide sugar metabolism; Streptomycin biosynthesis; Polyketide sugar unit biosynthesis; Acarbose and validamycin biosynthesis; Lipopolysaccharide biosynthesis; O-Antigen nucleotide sugar biosynthesis; Exopolysaccharide biosynthesis; Peptidoglycan biosynthesis; Teichoic acid biosynthesis; Glycerolipid metabolism; Inositol phosphate metabolism; Glycerophospholipid metabolism; Ether lipid metabolism; Linoleic acid metabolism; alpha-Linolenic acid metabolism; Sphingolipid metabolism; Pyruvate metabolism; Toluene degradation; Aminobenzoate degradation; Glyoxylate and dicarboxylate metabolism; Nitrotoluene degradation; Propanoate metabolism; Styrene degradation; Butanoate metabolism; C5-Branched dibasic acid metabolism; One carbon pool by folate; Methane metabolism; Carbon fixation by Calvin cycle; Other carbon fixation pathways; Thiamine metabolism; Riboflavin metabolism; Vitamin B6 metabolism; Nicotinate and nicotinamide metabolism; Pantothenate and CoA biosynthesis; Biotin metabolism; Lipoic acid metabolism; Folate biosynthesis; Porphyrin metabolism; Terpenoid backbone biosynthesis; Carotenoid biosynthesis; Pinene, camphor and geraniol degradation; Nitrogen metabolism; Sulfur metabolism; Degradation of flavonoids; Biosynthesis of various antibiotics; Biosynthesis of various plant secondary metabolites; Biosynthesis of unsaturated fatty acids
